Cardiolipin Biosynthesis CL(22:5(4Z,7Z,10Z,13Z,16Z)/16:0/22:5(4Z,7Z,10Z,13Z,16Z)/22:5(7Z,10Z,13Z,16Z,19Z)) (SMP0029830, PW030707)

Organism: Homo sapiens
Category: Metabolite Pathway / Metabolic

Reactions
1. NADH + Dihydroxyacetone phosphate + Hydrogen Ion => NAD + Glycerol 3-phosphate; catalyst: Glycerol-3-phosphate dehydrogenase [NAD(+)], cytoplasmic (GPD1)
2. Osbondoyl-CoA + Glycerol 3-phosphate => Coenzyme A + LPA(22:5(4Z,7Z,10Z,13Z,16Z)/0:0); catalyst: Glycerol-3-phosphate acyltransferase 1, mitochondrial (GPAM)
3. Palmityl-CoA + LPA(22:5(4Z,7Z,10Z,13Z,16Z)/0:0) => Coenzyme A + PA(22:5(4Z,7Z,10Z,13Z,16Z)/16:0); catalyst: 1-acyl-sn-glycerol-3-phosphate acyltransferase epsilon (AGPAT5)
4. Cytidine triphosphate + PA(22:5(4Z,7Z,10Z,13Z,16Z)/16:0) => Pyrophosphate + CDP-DG(22:5(4Z,7Z,10Z,13Z,16Z)/16:0); catalyst: Phosphatidate cytidylyltransferase 2 (CDS2); EC 2.7.7.41
5. Glycerol 3-phosphate + CDP-DG(22:5(4Z,7Z,10Z,13Z,16Z)/16:0) => Cytidine monophosphate + PGP(22:5(4Z,7Z,10Z,13Z,16Z)/16:0); catalyst: CDP-diacylglycerol--glycerol-3-phosphate 3-phosphatidyltransferase, mitochondrial (PGS1); EC 2.7.8.5
6. Water + PGP(22:5(4Z,7Z,10Z,13Z,16Z)/16:0) => PG(22:5(4Z,7Z,10Z,13Z,16Z)/16:0) + Phosphate; catalyst: Phosphatidylglycerophosphatase and protein-tyrosine phosphatase 1 (PTPMT1)
7. PG(22:5(4Z,7Z,10Z,13Z,16Z)/16:0) + CDP-DG(22:5(4Z,7Z,10Z,13Z,16Z)/22:5(7Z,10Z,13Z,16Z,19Z)) => Cytidine monophosphate + CL(22:5(4Z,7Z,10Z,13Z,16Z)/16:0/22:5(4Z,7Z,10Z,13Z,16Z)/22:5(7Z,10Z,13Z,16Z,19Z)); catalyst: Cardiolipin synthase (CRLS1)

Linked pathways
Glycolysis via Dihydroxyacetone phosphate

Proteins
Phosphatidate cytidylyltransferase 2 (CDS2, O95674); Cardiolipin synthase (CRLS1, Q9UJA2); CDP-diacylglycerol--glycerol-3-phosphate 3-phosphatidyltransferase, mitochondrial (PGS1, Q32NB8); Glycerol-3-phosphate acyltransferase 1, mitochondrial (GPAM, Q9HCL2); Glycerol-3-phosphate dehydrogenase [NAD(+)], cytoplasmic (GPD1, P21695); Phosphatidylglycerophosphatase and protein-tyrosine phosphatase 1 (PTPMT1, Q8WUK0); 1-acyl-sn-glycerol-3-phosphate acyltransferase epsilon (AGPAT5, Q9NUQ2)

Metabolites
CDP-DG(22:5(4Z,7Z,10Z,13Z,16Z)/16:0); CDP-DG(22:5(4Z,7Z,10Z,13Z,16Z)/22:5(7Z,10Z,13Z,16Z,19Z)); CL(22:5(4Z,7Z,10Z,13Z,16Z)/16:0/22:5(4Z,7Z,10Z,13Z,16Z)/22:5(7Z,10Z,13Z,16Z,19Z)); Coenzyme A; Cytidine monophosphate; Cytidine triphosphate; Dihydroxyacetone phosphate; Glycerol 3-phosphate; Hydrogen Ion; LPA(22:5(4Z,7Z,10Z,13Z,16Z)/0:0); NAD; NADH; Osbondoyl-CoA; PA(22:5(4Z,7Z,10Z,13Z,16Z)/16:0); PG(22:5(4Z,7Z,10Z,13Z,16Z)/16:0); PGP(22:5(4Z,7Z,10Z,13Z,16Z)/16:0); Palmityl-CoA; Phosphate; Pyrophosphate; Water

Description
Cardiolipin (CL) is an important component of the inner mitochondrial membrane where it constitutes about 20% of the total lipid composition. It is essential for the optimal function of numerous enzymes that are involved in mitochondrial energy metabolism. (Wikipedia) Cardiolipin biosynthesis occurs mainly in the mitochondria, but there also exists an alternative synthesis route for CDP-diacylglycerol that takes place in the endoplasmic reticulum. This second route may supplement this pathway. All membrane-localized enzymes are coloured dark green in the image. First, dihydroxyacetone phosphate (or glycerone phosphate) from glycolysis is used by the cytosolic enzyme glycerol-3-phosphate dehydrogenase [NAD(+)] to synthesize sn-glycerol 3-phosphate. Second, the mitochondrial outer membrane enzyme glycerol-3-phosphate acyltransferase esterifies an acyl-group to the sn-1 position of sn-glycerol 3-phosphate to form 1-acyl-sn-glycerol 3-phosphate (lysophosphatidic acid or LPA). Third, the enzyme 1-acyl-sn-glycerol-3-phosphate acyltransferase converts LPA into phosphatidic acid (PA or 1,2-diacyl-sn-glycerol 3-phosphate) by esterifying an acyl-group to the sn-2 position of the glycerol backbone. PA is then transferred to the inner mitochondrial membrane to continue cardiolipin synthesis. Fourth, magnesium-dependent phosphatidate cytidylyltransferase catalyzes the conversion of PA into CDP-diacylglycerol. Fifth, CDP-diacylglycerol--glycerol-3-phosphate 3-phosphatidyltransferase synthesizes phosphatidylglycerophosphate (PGP). Sixth, phosphatidylglycerophosphatase and protein-tyrosine phosphatase dephosphorylates PGP to form phosphatidylglycerol (PG). Last, cardiolipin synthase catalyzes the synthesis of cardiolipin by transferring a phosphatidyl group from a second CDP-diacylglycerol to PG. It requires a divalent metal cation cofactor.

References
PMID 16678169, PMID 21173190, PMID 22409430, PMID 18238778, PMID 16460752, PMID 24549054, PMID 7772607, PMID 14702039, PMID 17974005